Cardiolipin Biosynthesis CL(i-15:0/i-16:0/19:0/a-25:0) (PW604229)

Organism: Bos taurus
Category: Metabolic
Propagated by homology from PW465471

Summary:
Cardiolipin (CL) is an important component of the inner mitochondrial membrane where it constitutes about 20% of the total lipid composition. It is essential for the optimal function of numerous enzymes that are involved in mitochondrial energy metabolism (Wikipedia). Cardiolipin biosynthesis occurs mainly in the mitochondria, but there also exists an alternative synthesis route for CDP-diacylglycerol that takes place in the endoplasmic reticulum. This second route may supplement this pathway. All membrane-localized enzymes are coloured dark green in the image. First, dihydroxyacetone phosphate (or glycerone phosphate) from glycolysis is used by the cytosolic enzyme glycerol-3-phosphate dehydrogenase [NAD(+)] to synthesize sn-glycerol 3-phosphate. Second, the mitochondrial outer membrane enzyme glycerol-3-phosphate acyltransferase esterifies an acyl-group to the sn-1 position of sn-glycerol 3-phosphate to form 1-acyl-sn-glycerol 3-phosphate (lysophosphatidic acid or LPA). Third, the enzyme 1-acyl-sn-glycerol-3-phosphate acyltransferase converts LPA into phosphatidic acid (PA or 1,2-diacyl-sn-glycerol 3-phosphate) by esterifying an acyl-group to the sn-2 position of the glycerol backbone. PA is then transferred to the inner mitochondrial membrane to continue cardiolipin synthesis. Fourth, magnesium-dependent phosphatidate cytidylyltransferase catalyzes the conversion of PA into CDP-diacylglycerol. Fifth, CDP-diacylglycerol--glycerol-3-phosphate 3-phosphatidyltransferase synthesizes phosphatidylglycerophosphate (PGP). Sixth, phosphatidylglycerophosphatase and protein-tyrosine phosphatase dephosphorylates PGP to form phosphatidylglycerol (PG). Last, cardiolipin synthase catalyzes the synthesis of cardiolipin by transferring a phosphatidyl group from a second CDP-diacylglycerol to PG. It requires a divalent metal cation cofactor.

Proteins:
Glycerol-3-phosphate dehydrogenase [NAD(+)], cytoplasmic (GPD1, Q5EA88); Glycerol-3-phosphate dehydrogenase [NAD(+)], cytoplasmic (GPD1, Q2HJE6); Phosphatidate cytidylyltransferase 2 (CDS2, A0JNC1); CDP-diacylglycerol--glycerol-3-phosphate 3-phosphatidyltransferase, mitochondrial (PGS1, Q2KJ28); Glycerol-3-phosphate acyltransferase; 1-Acyl-sn-glycerol-3-phosphate acyltransferase epsilon; Phosphatidylglycerophosphatase and protein-tyrosine phosphatase 1; Cardiolipin synthase

Genes in the diagram:
GPAM, AGPAT4, PTPMT1, CRLS1

Metabolites:
CDP-DG(i-15:0/i-16:0); Coenzyme A; Cytidine monophosphate; Cytidine triphosphate; Dihydroxyacetone phosphate; Glycerol 3-phosphate; Hydrogen Ion; Isohexadecanoyl-CoA; Isopentadecanoyl-CoA; LysoPA(i-15:0/0:0); NAD; NADH; PG(16:0/16:0); Phosphate; Pyrophosphate; Water

Reactions among these elements:
1. Dihydroxyacetone phosphate + NADH => Glycerol 3-phosphate + NAD; enzyme: Glycerol-3-phosphate dehydrogenase [NAD(+)], cytoplasmic (GPD1)
2. Isopentadecanoyl-CoA + Glycerol 3-phosphate => Coenzyme A + LysoPA(i-15:0/0:0); enzyme: Glycerol-3-phosphate acyltransferase